# Quorum sensing - Staphylococcus epidermidis PM221
KEGG pathway sepp02024
Organism: Staphylococcus epidermidis PM221 (Prokaryotes > Bacteria > Bacilli > Staphylococcus)
The steps and any description are KEGG's general ones. This genome's genes are matched to them by orthology.
Class: Cellular Processes > Cellular community - prokaryotes

Interactions and regulation (reference wiring, genes placed by orthology)
Key: -> activation, -| inhibition, => induced expression, =| repressed expression, --- binding, -+- dissociation, ..> indirect effect, -/- lost interaction, ... state change.
SEB_01650 [agrD] is linked to SEB_01652 [agrC] via AIP-1/AIP-2/AIP-3
SEB_01652 [agrC] -> SEB_01653 [agrA] (phosphorylation)
SEB_01653 [agrA] => SEB_01653 [agrA]; SEB_01652 [agrC]; SEB_01650 [agrD]; SEB_01649 [agrB]; SEB_p102475 [psmB]
SEB_01743 [luxS] is linked to R-THMF (relation type not given)
SEB_01649 [agrB] is linked to SEB_01652 [agrC] via GBAP
SEB_01653 [agrA] => SEB_01530 [sspA]
SEB_00076 [nisK] -> SEB_00075 [nisR] (phosphorylation)
SEB_00075 [nisR] => SEB_00076 [nisK]; SEB_00075 [nisR]

Genes
SEB_00009: truncated beta-hemplysin [K01114; EC 3.1.4.3]
SEB_01530: serine protease [K01318; EC 3.4.21.19]
SEB_01792: Tagatose 1,6-diphosphate aldolase [K01635; EC 4.1.2.40]
SEB_01074: Anthranilate synthase, aminase component # TrpAa [K01657; EC 4.1.3.27]
SEB_01075: Anthranilate synthase, amidotransferase component # TrpAb [K01658; EC 4.1.3.27]
SEB_00265: Long-chain-fatty-acid--CoA ligase [K01897; EC 6.2.1.3]
SEB_01087: peptide/nickel transport system ATP-binding protein [K02031]
SEB_01086: peptide/nickel transport system ATP-binding protein [K02032]
SEB_01089: peptide/nickel transport system permease protein [K02033]
SEB_01088: peptide/nickel transport system permease protein [K02034]
SEB_01987: peptide/nickel transport system substrate-binding protein [K02035]
SEB_00708: Competence transcription factor [K02250]
SEB_00452: Protein export cytoplasm protein SecA ATPase RNA helicase (TC 3.A.5.1.1) [K03070; EC 7.4.2.8]
SEB_02243: Protein export cytoplasm protein SecA2 ATPase RNA helicase (TC 3.A.5.1.1) [K03070; EC 7.4.2.8]
SEB_00221: preprotein translocase subunit SecE [K03073]
SEB_00479: preprotein translocase subunit SecG [K03075]
SEB_01815: preprotein translocase subunit SecY [K03076]
SEB_02247: preprotein translocase subunit SecY [K03076]
SEB_00892: Signal recognition particle, subunit Ffh SRP54 (TC 3.A.5.1.1) [K03106; EC 3.6.5.4]
SEB_00890: fused signal recognition particle receptor [K03110]
SEB_01344: preprotein translocase subunit YajC [K03210]
SEB_01700: YidC/Oxa1 family membrane protein insertase [K03217]
SEB_02015: YidC/Oxa1 family membrane protein insertase [K03217]
SEB_00960: host factor-I protein [K03666]
SEB_01743: S-ribosylhomocysteine lyase / Autoinducer-2 production protein LuxS [K07173; EC 4.4.1.21]
SEB_01652: accessory gene regulator protein C [K07706; EC 2.7.13.3]
SEB_01653: two-component system, LytTR family, response regulator AgrA [K07707]
SEB_01650: AgrD protein [K07800]
SEB_01649: Accessory gene regulator B [K07813]
SEB_00314: bacterial/archaeal transporter family-2 protein [K09936]
SEB_00663: oligopeptide transport system ATP-binding protein [K10823]
SEB_01466: Diaminohydroxyphosphoribosylaminopyrimidine deaminase / 5-amino-6-(5-phosphoribosylamino)uracil reductase [K11752; EC 3.5.4.26, 1.1.1.193]
SEB_01342: SecD/SecF fusion protein [K12257]
SEB_00664: oligopeptide transport system substrate-binding protein [K15580]
SEB_00660: oligopeptide transport system permease protein [K15581]
SEB_00661: oligopeptide transport system permease protein [K15582]
SEB_00662: oligopeptide transport system ATP-binding protein [K15583]
SEB_p102475: hypothetical protein [K20337]
SEB_01459: Repressor of toxins Rot [K20338]
SEB_00076: two-component sensor histidine kinase [K20487; EC 2.7.13.3]
SEB_00075: two-component system, OmpR family, lantibiotic biosynthesis response regulator NisR/SpaR [K20488]
